A KEGG organism pathway
Organism: Aliiphycobium algicola (Prokaryotes > Bacteria > Alphaproteobacteria > Aliiphycobium)
Genes are placed on KEGG's reference pathway by orthology. The organism may not use every step.
Only part of this genome's gene assignments is listed here.

Reactions:
* Pyruvate => (S)-2-Acetolactate. (S)-2-Acetolactate + CO2 <=> 2 Pyruvate (R00226, EC 2.2.1.6). Catalysed by acetolactate synthase I/III small subunit: ilvN (U5922_004570).
* 2-Oxobutanoate => (S)-2-Aceto-2-hydroxybutanoate. Pyruvate + 2-Oxobutanoate <=> (S)-2-Aceto-2-hydroxybutanoate + CO2 (R08648, EC 2.2.1.6). Catalysed by acetolactate synthase I/III small subunit: ilvN.
* (2S,4S)-4-Hydroxy-2,3,4,5-tetrahydrodipicolinate => 2,3,4,5-Tetrahydrodipicolinate. 2,3,4,5-Tetrahydrodipicolinate + NAD+ + H2O <=> (2S,4S)-4-Hydroxy-2,3,4,5-tetrahydrodipicolinate + NADH + H+ (R04198, EC 1.17.1.8). Catalysed by 4-hydroxy-tetrahydrodipicolinate reductase: dapB (U5922_015715).
* (2S,4S)-4-Hydroxy-2,3,4,5-tetrahydrodipicolinate => 2,3,4,5-Tetrahydrodipicolinate. 2,3,4,5-Tetrahydrodipicolinate + NADP+ + H2O <=> (2S,4S)-4-Hydroxy-2,3,4,5-tetrahydrodipicolinate + NADPH + H+ (R04199, EC 1.17.1.8). Catalysed by 4-hydroxy-tetrahydrodipicolinate reductase: dapB.
* 2,3,4,5-Tetrahydrodipicolinate => N-Succinyl-2-L-amino-6-oxoheptanedioate. Succinyl-CoA + 2,3,4,5-Tetrahydrodipicolinate + H2O <=> CoA + N-Succinyl-2-L-amino-6-oxoheptanedioate (R04365, EC 2.3.1.117). Catalysed by 2,3,4,5-tetrahydropyridine-2,6-dicarboxylate N-succinyltransferase: dapD (U5922_012720).
* N-Acetyl-L-glutamate 5-phosphate => N-Acetyl-L-glutamate 5-semialdehyde. N-Acetyl-L-glutamate 5-semialdehyde + Orthophosphate + NADP+ <=> N-Acetyl-L-glutamate 5-phosphate + NADPH + H+ (R03443, EC 1.2.1.38). Catalysed by N-acetyl-gamma-glutamyl-phosphate reductase: argC (U5922_007660).
* N-(L-Arginino)succinate => L-Arginine + Fumarate. N-(L-Arginino)succinate <=> Fumarate + L-Arginine (R01086, EC 4.3.2.1). Catalysed by argininosuccinate lyase: argH (U5922_002345).
* 2-Dehydro-3-deoxy-D-arabino-heptonate 7-phosphate => 3-Dehydroquinate. 2-Dehydro-3-deoxy-D-arabino-heptonate 7-phosphate <=> 3-Dehydroquinate + Orthophosphate (R03083, EC 4.2.3.4). Catalysed by 3-dehydroquinate synthase: aroB (U5922_005820).
* D-Glyceraldehyde 3-phosphate <=> 3-Phospho-D-glyceroyl phosphate. D-Glyceraldehyde 3-phosphate + Orthophosphate + NAD+ <=> 3-Phospho-D-glyceroyl phosphate + NADH + H+ (R01061, EC 1.2.1.12). Catalysed by glyceraldehyde 3-phosphate dehydrogenase (phosphorylating): gap (U5922_008060).
* Phosphoenolpyruvate => Pyruvate. ATP + Pyruvate <=> ADP + Phosphoenolpyruvate (R00200, EC 2.7.1.40). Catalysed by pyruvate kinase: pyk (U5922_016575).
* Chorismate => Anthranilate. Chorismate + Ammonia <=> Anthranilate + Pyruvate + H2O (R00985, EC 4.1.3.27). Catalysed by anthranilate synthase component I: trpE (U5922_006920).
* Chorismate => Anthranilate. Chorismate + L-Glutamine <=> Anthranilate + Pyruvate + L-Glutamate (R00986, EC 4.1.3.27). Catalysed by anthranilate synthase component I: trpE.
* D-Ribulose 5-phosphate <=> D-Ribose 5-phosphate. D-Ribose 5-phosphate <=> D-Ribulose 5-phosphate (R01056, EC 5.3.1.6). Catalysed by ribose 5-phosphate isomerase A: rpiA (U5922_012260).
* D-erythro-3-Methylmalate => 2-Oxobutanoate. 2-Oxobutanoate + CO2 + NADH + H+ <=> D-erythro-3-Methylmalate + NAD+ (R00994, EC 1.1.1.85). Catalysed by 3-isopropylmalate dehydrogenase: leuB (U5922_011310).
* Phenylpyruvate => L-Phenylalanine. L-Phenylalanine + 2-Oxoglutarate <=> Phenylpyruvate + L-Glutamate (R00694, EC 2.6.1.9). Catalysed by histidinol-phosphate aminotransferase: hisC (U5922_009230).
* 3-(4-Hydroxyphenyl)pyruvate => L-Tyrosine. L-Tyrosine + 2-Oxoglutarate <=> 3-(4-Hydroxyphenyl)pyruvate + L-Glutamate (R00734, EC 2.6.1.9). Catalysed by histidinol-phosphate aminotransferase: hisC.
* 3-(Imidazol-4-yl)-2-oxopropyl phosphate => L-Histidinol phosphate. L-Histidinol phosphate + 2-Oxoglutarate <=> 3-(Imidazol-4-yl)-2-oxopropyl phosphate + L-Glutamate (R03243, EC 2.6.1.9). Catalysed by histidinol-phosphate aminotransferase: hisC.
* (2R,3S)-3-Isopropylmalate => 4-Methyl-2-oxopentanoate. (2R,3S)-3-Isopropylmalate + NAD+ <=> 4-Methyl-2-oxopentanoate + CO2 + NADH + H+ (R10052, EC 1.1.1.85). Catalysed by 3-isopropylmalate dehydrogenase: leuB.

This pathway is Biosynthesis of amino acids - Aliiphycobium algicola.
KEGG pathway aalc01230
Class: Pathway map

This map presents a modular architecture of the biosynthesis pathways of twenty amino acids, which may be viewed as consisting of the core part and its extensions. The core part is the KEGG module for conversion of three-carbon compounds from glyceraldehyde-3P to pyruvate, together with the pathways around serine and glycine. This KEGG module is the most conserved one in the KEGG MODULE database and is found in almost all the completely sequenced genomes. The extensions are the pathways containing the reaction modules RM001, RM033, RM032, and RM002 for biosynthesis of branched-chain amino acids (left) and basic amino acids (bottom), and the pathways for biosynthesis of histidine and aromatic amino acids (top right). It is interesting to note that the so-called essential amino acids that cannot be synthesized in human and other organisms generally appear in these extensions. Furthermore, the bottom extension of basic amino acids appears to be most divergent containing multiple pathways for lysine biosynthesis and multiple gene sets for arginine biosynthesis.

Modules complete in this genome:
* Isoleucine biosynthesis, threonine => 2-oxobutanoate => isoleucine (M00570)
